One subsystem of Path2Models BMID000000142192, a genome-scale metabolic model of Shewanella baltica BA175: 4 reactions and 5 genes.
The model assigns no subsystems; reactions are grouped by the KEGG pathway of their KEGG reaction, so a group may be only a fragment of its pathway. Arrows are two-way because the pipeline did not curate directions.

1. Glutathione: 15-HPETE oxidoreductase, EC 1.11.1.9
   15(S)-HPETE(1-) + 2 glutathione <-> glutathione disulfide(2-) + H2O + 15(S)-HETE(1-)  (intracellular)
   Genes: Sbal175_1323 or Sbal175_2954
   KEGG R07035

2. Glutathione: 5-HPETE oxidoreductase, EC 1.11.1.9
   2 glutathione + 5(S)-HPTE <-> glutathione disulfide(2-) + H2O + 5-hydroxy-6E,8Z,11Z,14Z-icosatetraenoate  (intracellular)
   Genes: Sbal175_1323 or Sbal175_2954
   KEGG R07034

3. Phosphatidylcholine 2-acylhydrolase, EC 3.1.1.4
   arachidonate + 1-acylglycerophosphocholine <-> a 1,2-diacyl-sn-glycero-3-phosphocholine + H2O  (intracellular)
   Genes: Sbal175_0956
   KEGG R01317

4. (5-Glutamyl)-peptide:amino-acid 5-glutamyltransferase, EC 2.3.2.2
   H(+) + an L-amino acid + leukotriene C4 <-> 5-L-glutamyl amino acid + leukotriene D4  (intracellular)
   Genes: Sbal175_1710 or Sbal175_3611
   KEGG R03867

Genes: Sbal175_1323, Sbal175_2954, Sbal175_0956, Sbal175_1710, Sbal175_3611

Subsystem: Arachidonic acid metabolism